KBase model GCF_000252855.1: genome-scale metabolic model of Riemerella anatipestifer ATCC 11845 = DSM 15868

The model has 846 reactions, 851 metabolites and 466 genes. Metabolites by compartment: cytosol 810, extracellular space 41.
The model file names no subsystems; reactions are grouped by the subsystem or pathway that their identifiers have in BiGG, VMH, KEGG or MetaCyc, so a group may be only a fragment of its pathway.

Subsystems (reactions, genes):
- Reactions with no subsystem: 190, 150
- Purine metabolism: 50, 37
- Exchange and demand reactions: 43, 0
- Pyrimidine metabolism: 39, 26
- Glycerophospholipid metabolism: 33, 5
- Transport: 30, 12
- Fatty acid biosynthesis: 28, 13
- Porphyrin and chlorophyll metabolism: 22, 9
- Valine, leucine and isoleucine degradation: 20, 9
- Fatty acid elongation: 18, 5
- Phenylalanine, tyrosine and tryptophan biosynthesis: 18, 16
- Lipopolysaccharide biosynthesis: 18, 11
- Glycolysis / Gluconeogenesis: 16, 15
- Folate biosynthesis: 15, 12
- Ubiquinone and other terpenoid-quinone biosynthesis: 15, 9
- Glycine, serine and threonine metabolism: 15, 19
- Cysteine and methionine metabolism: 12, 9
- Nicotinate and nicotinamide metabolism: 12, 9
- Citrate cycle (TCA cycle): 11, 9
- Terpenoid backbone biosynthesis: 10, 5
- Arginine and proline metabolism: 10, 5
- Lipopolysaccharide Biosynthesis / Recycling: 10, 0
- Pantothenate and CoA biosynthesis: 9, 5
- Riboflavin metabolism: 9, 6
- Alanine, aspartate and glutamate metabolism: 9, 11
- One carbon pool by folate: 8, 5
- Pentose phosphate pathway: 8, 9
- Vitamin B6 metabolism: 7, 5
- Lysine biosynthesis: 7, 4
- Amino sugar and nucleotide sugar metabolism: 6, 6
- Histidine metabolism: 6, 1
- Peptidoglycan biosynthesis: 5, 3
- Streptomycin biosynthesis: 5, 9
- Inorganic Ion Transport and Metabolism: 5, 2
- Transport, Inner Membrane: 5, 4
- Fatty Acid Degradation: 5, 7
- beta-Alanine metabolism: 5, 5
- Thiamine metabolism: 5, 2
- Cofactor and Prosthetic Group Biosynthesis: 4, 2
- Oxidative Phosphorylation: 4, 4
- Propanoate metabolism: 4, 1
- Methane metabolism: 3, 3
- Phenylalanine metabolism: 3, 2
- Galactose metabolism: 3, 4
- Nitrogen metabolism: 3, 3
- Fructose and mannose metabolism: 3, 5
- D-Glutamine and D-glutamate metabolism: 3, 3
- Glutathione metabolism: 3, 4
- Naphthalene degradation: 3, 1
- Biotin metabolism: 3, 3
- Transport, Vacuolar: 2, 1
- Transport, Outer Membrane Porin: 2, 3
- Carbon fixation in photosynthetic organisms: 2, 3
- Starch and sucrose metabolism: 2, 1
- Pyruvate metabolism: 2, 2
- superpathway of chorismate metabolism: 2, 1
- Lysine degradation: 2, 3
- Alternate Carbon Metabolism: 2, 1
- Citric Acid Cycle: 2, 2
- Glyoxylate and dicarboxylate metabolism: 2, 4
- Butanoate metabolism: 2, 3
- D-Alanine metabolism: 2, 1
- aerobic respiration I (cytochrome c): 2, 3
- Synthesis and degradation of ketone bodies: 2, 3
- long-chain fatty acid activation: 2, 2
- Valine, leucine, and isoleucine metabolism: 2, 1
- Lipid A-core biosynthesis (E. coli K-12): 2, 0
- Biosynthesis of siderophore group nonribosomal peptides: 1, 1
- Benzoate degradation: 1, 2
- superpathway of (Kdo)2-lipid A biosynthesis: 1, 1
- (aminomethyl)phosphonate degradation: 1, 1
- Methionine Metabolism: 1, 1
- Cysteine Metabolism: 1, 1
- Polycyclic aromatic hydrocarbon degradation: 1, 1
- Purine and Pyrimidine Biosynthesis: 1, 1
- Cyanoamino acid metabolism: 1, 1
- Transport, periplasmatic: 1, 1
- superoxide radicals degradation: 1, 2
- Dioxin degradation: 1, 1
- Oxidoreduction of electron transfer metabolites: 1, 14
- rubber biosynthesis: 1, 1
- Lipids: 1, 2
- ATP biosynthesis: 1, 5
- enterobacterial common antigen biosynthesis: 1, 1
- pyruvate fermentation to hexanol (engineered): 1, 2
- Carbon fixation pathways in prokaryotes: 1, 2
- superpathway of cytosolic glycolysis (plants), pyruvate dehydrogenase and TCA cycle: 1, 3
- Channel-type facilitator: 1, 2
- Nucleotide Metabolism: 1, 1
- Aminobenzoate degradation: 1, 2
- superpathway of histidine, purine, and pyrimidine biosynthesis: 1, 1
- sedoheptulose bisphosphate bypass: 1, 1
- Fatty acid activation: 1, 2
- Glycerolipid metabolism: 1, 1
- Teichoic acid biosynthesis: 1, 0
- Transport, extracellular: 1, 0
- Threonine and Lysine Metabolism: 1, 0
- Fatty acid synthesis: 1, 0
- L-lysine biosynthesis I: 1, 0
- Pentose and glucuronate interconversions: 1, 0
- Toluene degradation: 1, 0

Biomass reaction GramNegativeBiomass auto biomass: 35.5403 H2O + 40.1102 ATP + 0.00309647 NAD + 0.00309647 NADP + 0.00309647 CoA + 0.00309647 FAD + 0.00309647 Pyridoxal phosphate + 0.00309647 S-Adenosyl-L-methionine + 0.219088 L-Glutamate + 0.00309647 Heme + 0.00309647 Mn2+ + 0.50987 Glycine + 0.00309647 Zn2+ + 0.427934 L-Alanine + 0.135407 GTP + 0.285438 L-Lysine + 0.200831 L-Aspartate + 0.00309647 GSH + 0.00309647 Sulfate + 0.246697 L-Arginine + 0.0841036 CTP + 0.219088 L-Glutamine + 0.179456 L-Serine + 0.00309647 TPP + 0.00309647 Cu2+ + 0.127801 L-Methionine + 0.0908319 UTP + 0.00309647 Ca2+ + 0.0472019 L-Tryptophan + 0.154519 L-Phenylalanine + 0.120677 L-Tyrosine + 0.0761465 L-Cysteine + 0.00309647 Tetrahydrofolate + 0.00309647 Cl- + 0.375389 L-Leucine + 0.0208301 dATP + 0.00309647 Putrescine + 0.0792636 L-Histidine + 0.184355 L-Proline + 0.200831 L-Asparagine + 0.00309647 Co2+ + 0.352233 L-Valine + 0.211073 L-Threonine + 0.00309647 Calomide + 0.00309647 10-Formyltetrahydrofolate + 0.00309647 K+ + 0.00309647 Riboflavin + 0.0112162 dGTP + 0.00309647 Mg + 0.00309647 Spermidine + 0.241799 L-Isoleucine + 0.00309647 5-Methyltetrahydrofolate + 0.0112162 dCTP + 0.0208301 TTP + 0.00309647 Siroheme + 0.0250106 Bactoprenyl diphosphate + 0.00309647 Fe2+ + 0.00309647 fe3 + 0.00309647 ACP + 0.00309647 2-Demethylmenaquinone 8 + 0.0250106 core oligosaccharide lipid A + 0.00309647 Menaquinone 8 + 0.010648 phosphatidylethanolamine dioctadecanoyl + 0.010648 Phosphatidylglycerol dioctadecanoyl + 0.00309647 Ubiquinone-8 + 0.0250106 Peptidoglycan polymer (n subunits) + 0.010648 Diisoheptadecanoylphosphatidylethanolamine + 0.010648 Dianteisoheptadecanoylphosphatidylethanolamine + 0.010648 Diisoheptadecanoylphosphatidylglycerol + 0.010648 Dianteisoheptadecanoylphosphatidylglycerol + 0.010648 Stearoylcardiolipin (B. subtilis) + 0.010648 Isoheptadecanoylcardiolipin (B. subtilis) + 0.010648 Anteisoheptadecanoylcardiolipin (B. subtilis) + Protein biosynthesis + DNA replication + RNA transcription => 40 ADP + 39.9969 Phosphate + 0.484611 PPi + 40 H+ + 0.00309647 Dimethylbenzimidazole + 0.00309647 Cobinamide + Biomass + 0.00309647 apo-ACP + 0.0250106 Peptidoglycan polymer (n-1 subunits)